626937.0 (lanl/friendlyNets): Pentose phosphate pathway
Organism: Christensenella minuta
12 reactions and 25 genes.
The model file names no subsystems; reactions are grouped by the subsystem or pathway that their identifiers have in BiGG, VMH, KEGG or MetaCyc, so a group may be only a fragment of its pathway.

1. ATP:D-ribose 5-phosphotransferase, EC 2.7.1.15
   ATP + D-Ribose => ADP + H+ + ribose-5-phosphate  (cytosol)
   Genes: B1H56_RS13510 [WP_066740114.1] or rbsK [WP_121419000.1] or B1H56_RS06485 [WP_066517605.1] or B1H56_RS12315 [WP_066520970.1] or B1H56_RS02695 [WP_066521414.1]

2. D-ribose-5-phosphate aldose-ketose-isomerase, EC 5.3.1.6
   ribose-5-phosphate <=> D-Ribulose5-phosphate  (cytosol)
   Genes: rpiB [WP_066523264.1]

3. D-Ribulose-5-phosphate 3-epimerase, EC 5.1.3.1
   D-Ribulose5-phosphate <=> D-Xylulose5-phosphate  (cytosol)
   Genes: rpe [WP_066740105.1] or rpe [WP_066518610.1]

4. Sedoheptulose-7-phosphate:D-glyceraldehyde-3-phosphate glycolaldehyde transferase, EC 2.2.1.1
   Glyceraldehyde3-phosphate + Sedoheptulose7-phosphate <=> ribose-5-phosphate + D-Xylulose5-phosphate  (cytosol)
   Genes: B1H56_RS13915 [WP_066522870.1] or B1H56_RS08565 [WP_066740095.1] or WP_197502978.1 or B1H56_RS02090 [WP_242861998.1] or B1H56_RS01680 [WP_066520659.1] or B1H56_RS11900 [WP_066520782.1] or tkt [WP_066521072.1] or B1H56_RS08560 [WP_066522872.1] or B1H56_RS01685 [WP_066520384.1] or B1H56_RS02095 [WP_066520583.1] or WP_242862017.1

5. ATP:D-ribose-5-phosphate diphosphotransferase, EC 2.7.6.1
   ATP + ribose-5-phosphate <=> AMP + H+ + PRPP  (cytosol)
   Genes: B1H56_RS08825 [WP_066522445.1]

6. D-arabino-hex-3-ulose-6-phosphate formaldehyde-lyase (D-ribulose-5-phosphate-forming), EC 4.1.2.43
   Formaldehyde + D-Ribulose5-phosphate => D-arabino-6-Phospho-hex-3-ulose  (cytosol)

7. ATP:2-dehydro-3-deoxy-D-gluconate 6-phosphotransferase, EC 2.7.1.178, 2.7.1.45
   2-keto-3-deoxygluconate + ATP => ADP + H+ + 2-Keto-3-deoxy-6-phosphogluconate  (cytosol)
   Genes: B1H56_RS02390 [WP_121418960.1]

8. 2-dehydro-3-deoxy-D-gluconate-6-phosphate D-glyceraldehyde-3-phosphate-lyase, EC 4.1.2.-, 4.1.2.14
   2-Keto-3-deoxy-6-phosphogluconate <=> Pyruvate + Glyceraldehyde3-phosphate  (cytosol)
   Genes: B1H56_RS03070 [WP_066523639.1]

9. sedoheptulose-7-phosphate:D-glyceraldehyde-3-phosphate glyceronetransferase, EC 2.2.1.2
   Sedoheptulose7-phosphate + Glyceraldehyde3-phosphate <=> D-fructose-6-phosphate + D-Erythrose4-phosphate  (cytosol)
   Genes: B1H56_RS11625 [WP_066520001.1]

10. 2-deoxy-D-ribose-5-phosphate acetaldehyde-lyase (D-glyceraldehyde-3-phosphate-forming), EC 4.1.2.4
   deoxyribose-5-phosphate <=> Acetaldehyde + Glyceraldehyde3-phosphate  (cytosol)
   Genes: deoC [WP_066519362.1] or deoC [WP_066517608.1] or deoC [WP_066520715.1] or deoC [WP_066522647.1] or deoC [WP_066521863.1] or deoC [WP_066522648.1] or deoC [WP_066523788.1] or deoC [WP_066517610.1]

11. Deoxyribokinase, EC 2.7.1.15
   ADP + H+ + deoxyribose-5-phosphate <=> ATP + Thyminose  (cytosol)
   Genes: B1H56_RS13510 [WP_066740114.1] or rbsK [WP_121419000.1] or B1H56_RS06485 [WP_066517605.1] or B1H56_RS12315 [WP_066520970.1] or B1H56_RS02695 [WP_066521414.1]

12. 6-Phospho-D-gluconate:NADP+ 2-oxidoreductase (decarboxylating), EC 1.1.1.351, 1.1.1.44
   NADP + 6-Phospho-D-gluconate => NADPH + CO2 + D-Ribulose5-phosphate  (cytosol)
   Genes: B1H56_RS02400 [WP_066521542.1] or WP_066521540.1